Glycolysis / Gluconeogenesis in Achromobacter xylosoxidans
Subsystem of Achromobacter xylosoxidans GCA_014529725.1 (cristalzucsd/Achromobacter_xylosoxidans), a genome-scale metabolic model of Achromobacter xylosoxidans. It holds 16 reactions and 19 genes.
The model file names no subsystems; reactions are grouped by the subsystem or pathway that their identifiers have in BiGG, VMH, KEGG or MetaCyc, so a group may be only a fragment of its pathway.

- D-Fructose 1,6-bisphosphate + H2O → Phosphate + D-Fructose 6-phosphate in the cytoplasm. Fructose-bisphosphatase (EC 3.1.3.11), encoded by G_MBC9905448__46__1. Rhea 11067, 11065; MetaNetX MNXR99465.
- D-Glucose 6-phosphate ⇌ D-Fructose 6-phosphate in the cytoplasm. Glucose-6-phosphate isomerase (EC 5.3.1.9), encoded by G_MBC9908077__46__1 or G_MBC9903134__46__1. MetaNetX MNXR102535.
- H+ + ATP + D-Glucose 1-phosphate → ADPglucose + Diphosphate in the cytoplasm. Glucose-1-phosphate adenylyltransferase (EC 2.7.7.27), no gene assigned. Rhea 12122, 12121; KEGG R00948; MetaNetX MNXR100243.
- ADPglucose → H+ + ADP + Glycogen in the cytoplasm. Glycogen synthase (ADPGlc) (EC 2.4.1.21), no gene assigned. MetaNetX MNXR100223.
- D-Glucose 1-phosphate + H2O → Phosphate + D-Glucose in the cytoplasm. Glucose-1-phosphatase (EC 3.1.3.10), no gene assigned. Rhea 19933, 19936; KEGG R00304; MetaNetX MNXR99844.
- D-Glycerate 2-phosphate ⇌ Phosphoenolpyruvate + H2O in the cytoplasm. Enolase (EC 4.2.1.11), encoded by G_MBC9903795__46__1. Rhea 10166, 10165; KEGG R00658; MetaNetX MNXR97932.
- Phosphoenolpyruvate + H+ + ADP → ATP + Pyruvate in the cytoplasm. Pyruvate kinase (EC 2.7.1.40), encoded by G_MBC9905871__46__1. Rhea 18160, 18159; KEGG R00200; MetaNetX MNXR103371.
- ATP + H2O + Pyruvate → Phosphoenolpyruvate + 2 H+ + Phosphate + AMP in the cytoplasm. Phosphoenolpyruvate synthase (EC 2.7.9.2), encoded by G_MBC9907516__46__1 or G_MBC9907373__46__1. Rhea 11364, 11367; KEGG R00199; MetaNetX MNXR103140.
- NAD+ + Pyruvate + CoA → Acetyl-CoA + NADH + CO2 in the cytoplasm. Pyruvate dehydrogenase (EC 1.8.1.4, 1.2.1.51, 1.2.4.1, 2.3.1.12), encoded by (G_MBC9905304__46__1 or G_MBC9908491__46__1 or G_MBC9908491__46__1 or G_MBC9906395__46__1 or G_MBC9906395__46__1) and G_MBC9908339__46__1 and G_MBC9908340__46__1 and G_MBC9908724__46__1. Rhea 28043, 28045; KEGG R00209; MetaNetX MNXR102425.
- D-Fructose 1,6-bisphosphate ⇌ Dihydroxyacetone phosphate + Glyceraldehyde 3-phosphate in the cytoplasm. Fructose-bisphosphate aldolase (EC 4.1.2.13), encoded by G_MBC9906259__46__1. Rhea 14729, 14732; KEGG R01068; MetaNetX MNXR99459.
- Dihydroxyacetone phosphate ⇌ Glyceraldehyde 3-phosphate in the cytoplasm. Triose-phosphate isomerase (EC 5.3.1.1), encoded by G_MBC9903651__46__1. Rhea 18587, 18588; KEGG R01015; MetaNetX MNXR104918.
- NAD+ + Glyceraldehyde 3-phosphate + Phosphate ⇌ 3-Phospho-D-glyceroyl phosphate + H+ + NADH in the cytoplasm. Glyceraldehyde-3-phosphate dehydrogenase (EC 1.2.1.12, 1.2.1.59), encoded by G_MBC9906209__46__1. Rhea 10303, 10300; KEGG R01061; MetaNetX MNXR100040.
- 3-Phospho-D-glycerate + ATP ⇌ 3-Phospho-D-glyceroyl phosphate + ADP in the cytoplasm. Phosphoglycerate kinase (EC 2.7.2.3), encoded by G_MBC9906210__46__1. Rhea 14801, 14804; KEGG R01512; MetaNetX MNXR102538.
- H2O + D-Glucose 1-phosphate → D-Glucose + Phosphate in the periplasm. Glucose-1-phosphatase (EC 3.1.3.10), no gene assigned. Rhea 19933, 19936; KEGG R00304; MetaNetX MNXR99844.
- D-Glycerate 2-phosphate ⇌ 3-Phospho-D-glycerate in the cytoplasm. Phosphoglycerate mutase (EC 5.4.2.1, 5.4.2.11, 5.4.2.12), encoded by G_MBC9907756__46__1. Rhea 15902, 15903; KEGG R01518; MetaNetX MNXR102547.
- H2O + D-Glucose 6-phosphate → Phosphate + D-Glucose in the cytoplasm. Glucose-6-phosphate phosphatase (EC 3.1.3.9, 3.1.3.58), encoded by G_MBC9908277__46__1. Rhea 16691, 16689; KEGG R00303; MetaNetX MNXR99912.